A KEGG organism pathway
Organism: Methylibium petroleiphilum (Prokaryotes > Bacteria > Betaproteobacteria > Methylibium) (part 5 of 9)
Projected from a reference pathway through KEGG orthologs, so not all of it need apply to this organism.

## Reaction sequence 68
Step 9: 3-Oxoadipyl-CoA <=> Succinyl-CoA. Succinyl-CoA + Acetyl-CoA <=> CoA + 3-Oxoadipyl-CoA (R00829, EC 2.3.1.16). Catalysed by acetyl-CoA acyltransferase: Mpe_A0416.

## Reaction sequence 69
Step 1: L-Glutamine <=> Carbamoyl phosphate. 2 ATP + L-Glutamine + HCO3- + H2O <=> 2 ADP + Orthophosphate + L-Glutamate + Carbamoyl phosphate (R00575, EC 6.3.5.5). Catalysed by carbamoyl-phosphate synthase large subunit: Mpe_A1262; carbamoyl-phosphate synthase small subunit: Mpe_A1261.
Step 2: Carbamoyl phosphate <=> N-Carbamoyl-L-aspartate. Carbamoyl phosphate + L-Aspartate <=> Orthophosphate + N-Carbamoyl-L-aspartate (R01397, EC 2.1.3.2). Catalysed by aspartate carbamoyltransferase catalytic subunit: Mpe_A0708.
Step 3: N-Carbamoyl-L-aspartate <=> (S)-Dihydroorotate. (S)-Dihydroorotate + H2O <=> N-Carbamoyl-L-aspartate (R01993, EC 3.5.2.3). Catalysed by dihydroorotase: Mpe_A0448, Mpe_A0709.
Step 4: (S)-Dihydroorotate <=> Orotate. (S)-Dihydroorotate + Quinone <=> Orotate + Hydroquinone (R01868, EC 1.3.5.2). Catalysed by dihydroorotate dehydrogenase: Mpe_A2138.
Step 5: Orotate + 5-Phospho-alpha-D-ribose 1-diphosphate <=> Orotidine 5'-phosphate. Orotidine 5'-phosphate + Diphosphate <=> Orotate + 5-Phospho-alpha-D-ribose 1-diphosphate (R01870, EC 2.4.2.10). Catalysed by orotate phosphoribosyltransferase: Mpe_A0088.
Step 6: Orotidine 5'-phosphate <=> UMP. Orotidine 5'-phosphate <=> UMP + CO2 (R00965, EC 4.1.1.23). Catalysed by orotidine-5'-phosphate decarboxylase: Mpe_A3625.

## Reaction sequence 70 (genes listed for only part of it)
Step 1: L-Leucine <=> 4-Methyl-2-oxopentanoate. L-Leucine + 2-Oxoglutarate <=> 4-Methyl-2-oxopentanoate + L-Glutamate (R01090, EC 2.6.1.42). Catalysed by branched-chain amino acid aminotransferase: Mpe_A3552.
Step 2: 4-Methyl-2-oxopentanoate + Enzyme N6-(lipoyl)lysine => [Dihydrolipoyllysine-residue (2-methylpropanoyl)transferase] S-(3-methylbutanoyl)dihydrolipoyllysine. Reaction R07601 then R07602. No gene is listed for this step.
Step 3: [Dihydrolipoyllysine-residue (2-methylpropanoyl)transferase] S-(3-methylbutanoyl)dihydrolipoyllysine <=> 3-Methylbutanoyl-CoA + Enzyme N6-(dihydrolipoyl)lysine. Reaction R04097. No gene is listed for this step.
Step 4: Enzyme N6-(dihydrolipoyl)lysine <=> Enzyme N6-(lipoyl)lysine. Reaction R07618 (Mpe_A2010, Mpe_A2126, Mpe_A2524), as in step 6 of reaction sequence 6.
Step 5: From the product of step 3: 3-Methylbutanoyl-CoA <=> 3-Methylcrotonyl-CoA. 3-Methylbutanoyl-CoA + FAD <=> 3-Methylcrotonyl-CoA + FADH2 (R04095, EC 1.3.8.4, 1.3.8.7). Catalysed by acyl-CoA dehydrogenase: Mpe_A1953; isovaleryl-CoA dehydrogenase: Mpe_A3360.
Step 6: 3-Methylcrotonyl-CoA <=> 3-Methylglutaconyl-CoA. ATP + 3-Methylcrotonyl-CoA + HCO3- <=> ADP + Orthophosphate + 3-Methylglutaconyl-CoA (R04138, EC 6.4.1.4). Catalysed by 3-methylcrotonyl-CoA carboxylase alpha subunit: Mpe_A3356; 3-methylcrotonyl-CoA carboxylase beta subunit: Mpe_A3359.
Step 7: 3-Methylglutaconyl-CoA <=> (S)-3-Hydroxy-3-methylglutaryl-CoA. (S)-3-Hydroxy-3-methylglutaryl-CoA <=> 3-Methylglutaconyl-CoA + H2O (R02085, EC 4.2.1.18). Catalysed by methylglutaconyl-CoA hydratase: Mpe_A0881, Mpe_A3358.
Step 8: (S)-3-Hydroxy-3-methylglutaryl-CoA <=> Acetoacetate. (S)-3-Hydroxy-3-methylglutaryl-CoA <=> Acetyl-CoA + Acetoacetate (R01360, EC 4.1.3.4). Catalysed by hydroxymethylglutaryl-CoA lyase: Mpe_A3354.

## Reaction sequence 71 (genes listed for only part of it)
Step 1: Sulfur-carrier protein <=> Adenylyl-[sulfur-carrier protein]. Reaction R07459. No gene is listed for this step.
Step 2: Adenylyl-[sulfur-carrier protein] <=> Thiocarboxy-[sulfur-carrier protein]. Reaction R07461. No gene is listed for this step.
Step 3: New starting compound: Glycine <=> Iminoglycine. Glycine + Oxygen <=> Iminoglycine + Hydrogen peroxide (R07463, EC 1.4.3.19). Catalysed by glycine oxidase: Mpe_A1609.
Step 4: 1-Deoxy-D-xylulose 5-phosphate + Iminoglycine + Thiocarboxy-[sulfur-carrier protein] <=> 2-[(2R,5Z)-2-Carboxy-4-methylthiazol-5(2H)-ylidene]ethyl phosphate. 1-Deoxy-D-xylulose 5-phosphate + Iminoglycine + Thiocarboxy-[sulfur-carrier protein] <=> 2-[(2R,5Z)-2-Carboxy-4-methylthiazol-5(2H)-ylidene]ethyl phosphate + Sulfur-carrier protein + 2 H2O (R10247, EC 2.8.1.10). Catalysed by thiazole synthase: Mpe_A1607.
Step 5: 2-[(2R,5Z)-2-Carboxy-4-methylthiazol-5(2H)-ylidene]ethyl phosphate <=> 2-(2-Carboxy-4-methylthiazol-5-yl)ethyl phosphate. Reaction R09977. No gene is listed for this step.
Step 6: New starting compound: Aminoimidazole ribotide <=> 4-Amino-2-methyl-5-(phosphooxymethyl)pyrimidine. Aminoimidazole ribotide + S-Adenosyl-L-methionine <=> 4-Amino-2-methyl-5-(phosphooxymethyl)pyrimidine + 5'-Deoxyadenosine + L-Methionine + Formate + CO (R03472, EC 4.1.99.17). Catalysed by phosphomethylpyrimidine synthase: Mpe_A1610.
Step 7: 4-Amino-2-methyl-5-(phosphooxymethyl)pyrimidine <=> 4-Amino-5-hydroxymethyl-2-methylpyrimidine diphosphate. ATP + 4-Amino-2-methyl-5-(phosphooxymethyl)pyrimidine <=> ADP + 4-Amino-5-hydroxymethyl-2-methylpyrimidine diphosphate (R04509, EC 2.7.4.7). Catalysed by hydroxymethylpyrimidine/phosphomethylpyrimidine kinase: Mpe_A3192; hydroxymethylpyrimidine kinase / phosphomethylpyrimidine kinase / thiamine-phosphate diphosphorylase: Mpe_A1606.
Step 8: 4-Amino-5-hydroxymethyl-2-methylpyrimidine diphosphate + 2-(2-Carboxy-4-methylthiazol-5-yl)ethyl phosphate <=> Thiamin monophosphate. 4-Amino-5-hydroxymethyl-2-methylpyrimidine diphosphate + 2-(2-Carboxy-4-methylthiazol-5-yl)ethyl phosphate <=> Thiamin monophosphate + Diphosphate + CO2 (R10712, EC 2.5.1.3). Catalysed by hydroxymethylpyrimidine kinase / phosphomethylpyrimidine kinase / thiamine-phosphate diphosphorylase: Mpe_A1606.
Step 9: Thiamin monophosphate <=> Thiamin diphosphate. ATP + Thiamin monophosphate <=> ADP + Thiamin diphosphate (R00617, EC 2.7.4.16). Catalysed by thiamine-monophosphate kinase: Mpe_A0210, Mpe_A1597.

## Reaction sequence 72 (genes listed for only part of it)
Step 1: D-Erythrose 4-phosphate <=> 4-Phospho-D-erythronate. Reaction R01825. No gene is listed for this step.
Step 2: 4-Phospho-D-erythronate <=> 2-Oxo-3-hydroxy-4-phosphobutanoate. Reaction R04210. No gene is listed for this step.
Step 3: 2-Oxo-3-hydroxy-4-phosphobutanoate <=> O-Phospho-4-hydroxy-L-threonine. O-Phospho-4-hydroxy-L-threonine + 2-Oxoglutarate <=> 2-Oxo-3-hydroxy-4-phosphobutanoate + L-Glutamate (R05085, EC 2.6.1.52). Catalysed by phosphoserine aminotransferase: Mpe_A2240.
Step 4: O-Phospho-4-hydroxy-L-threonine <=> 2-Amino-3-oxo-4-phosphonooxybutyrate. O-Phospho-4-hydroxy-L-threonine + NAD+ <=> 2-Amino-3-oxo-4-phosphonooxybutyrate + NADH + H+ (R05681, EC 1.1.1.262). Catalysed by 4-hydroxythreonine-4-phosphate dehydrogenase: Mpe_A0846.
Step 5: 2-Amino-3-oxo-4-phosphonooxybutyrate <=> 3-Amino-2-oxopropyl phosphate. 2-Amino-3-oxo-4-phosphonooxybutyrate <=> 3-Amino-2-oxopropyl phosphate + CO2 (R07406, EC 1.1.1.262). Catalysed by 4-hydroxythreonine-4-phosphate dehydrogenase: Mpe_A0846.
Step 6: 3-Amino-2-oxopropyl phosphate <=> Pyridoxine phosphate. 3-Amino-2-oxopropyl phosphate + 1-Deoxy-D-xylulose 5-phosphate <=> Pyridoxine phosphate + Orthophosphate + 2 H2O (R05838, EC 2.6.99.2). Catalysed by pyridoxine 5-phosphate synthase: Mpe_A0653.
Step 7: Pyridoxine phosphate <=> Pyridoxal phosphate. Pyridoxine phosphate + Oxygen <=> Hydrogen peroxide + Pyridoxal phosphate (R00278, EC 1.4.3.5). Catalysed by pyridoxamine 5'-phosphate oxidase: Mpe_A2931.

## Reaction sequence 73 (genes listed for only part of it)
Step 1: D-Glyceraldehyde 3-phosphate <=> (5-Formylfuran-3-yl)methyl phosphate. (5-Formylfuran-3-yl)methyl phosphate + Orthophosphate + 2 H2O <=> 2 D-Glyceraldehyde 3-phosphate (R10935, EC 4.2.3.153). Catalysed by (5-formylfuran-3-yl)methyl phosphate synthase: Mpe_A2618.
Step 2: (5-Formylfuran-3-yl)methyl phosphate <=> [5-(Aminomethyl)furan-3-yl]methyl phosphate. Reaction R11038. No gene is listed for this step.
Step 3: [5-(Aminomethyl)furan-3-yl]methyl phosphate <=> [5-(Aminomethyl)furan-3-yl]methyl diphosphate. [5-(Aminomethyl)furan-3-yl]methyl phosphate + ATP <=> [5-(Aminomethyl)furan-3-yl]methyl diphosphate + ADP (R11039, EC 2.7.4.31). Catalysed by 5-(aminomethyl)-3-furanmethanol phosphate kinase: Mpe_A2619.
Step 4: New starting compound: L-Tyrosine <=> Tyramine. L-Tyrosine <=> Tyramine + CO2 (R00736, EC 4.1.1.28). Catalysed by aromatic-L-amino-acid/L-tryptophan decarboxylase: Mpe_A3338.
Step 5: Tyramine <=> gamma-Glutamyltyramine. ATP + Tyramine + L-Glutamate <=> ADP + Orthophosphate + gamma-Glutamyltyramine (R10902, EC 6.3.4.24). Catalysed by tyramine---L-glutamate ligase: Mpe_A2621.
Step 6: [5-(Aminomethyl)furan-3-yl]methyl diphosphate + gamma-Glutamyltyramine <=> (4-{4-[2-(gamma-L-Glutamylamino)ethyl]phenoxymethyl}furan-2-yl)methanamine. [5-(Aminomethyl)furan-3-yl]methyl diphosphate + gamma-Glutamyltyramine <=> (4-{4-[2-(gamma-L-Glutamylamino)ethyl]phenoxymethyl}furan-2-yl)methanamine + Diphosphate (R11040, EC 2.5.1.131). Catalysed by (4-(4-[2-(gamma-L-glutamylamino)ethyl]phenoxymethyl)furan-2-yl)methanamine synthase: Mpe_A2620.

## Reaction sequence 74 (genes listed for only part of it)
Step 1: Oxaloacetate + Propanoyl-CoA <=> 2-Methylcitrate. Reaction R00931. No gene is listed for this step.
Step 2: 2-Methylcitrate <=> 2-Methyl-trans-aconitate. Reaction R11263. No gene is listed for this step.
Step 3: 2-Methyl-trans-aconitate <=> (Z)-But-2-ene-1,2,3-tricarboxylate. Reaction R11264. No gene is listed for this step.
Step 4: (Z)-But-2-ene-1,2,3-tricarboxylate <=> (2S,3R)-3-Hydroxybutane-1,2,3-tricarboxylate. (2S,3R)-3-Hydroxybutane-1,2,3-tricarboxylate <=> (Z)-But-2-ene-1,2,3-tricarboxylate + H2O (R04425, EC 4.2.1.99). Catalysed by aconitate hydratase 2 / 2-methylisocitrate dehydratase: Mpe_A1363; aconitate hydratase A / 2-methylisocitrate dehydratase: Mpe_A1358.
Step 5: (2S,3R)-3-Hydroxybutane-1,2,3-tricarboxylate <=> Succinate. (2S,3R)-3-Hydroxybutane-1,2,3-tricarboxylate <=> Pyruvate + Succinate (R00409, EC 4.1.3.30). Catalysed by isocitrate/methylisocitrate lyase: Mpe_A1889.
Step 6: Succinate <=> Fumarate. Reaction R02164 (Mpe_A2168, Mpe_A2167, Mpe_A2170, Mpe_A2169), as in step 8 of reaction sequence 6.
Step 7: Fumarate <=> (S)-Malate. Reaction R01082 (Mpe_A1382, Mpe_A3332), as in step 9 of reaction sequence 6.
Step 8: (S)-Malate <=> Oxaloacetate. Reaction R00342 (Mpe_A2172, Mpe_B0497), as in step 10 of reaction sequence 6.

## Reaction sequence 75 (genes listed for only part of it)
Step 1: L-Glutamate <=> 4-Aminobutanoate. Reaction R00261. No gene is listed for this step.
Step 2: 4-Aminobutanoate <=> Succinate semialdehyde. 4-Aminobutanoate + 2-Oxoglutarate <=> Succinate semialdehyde + L-Glutamate (R01648, EC 2.6.1.19). Catalysed by 4-aminobutyrate aminotransferase: Mpe_A1910. Alternatively: 4-Aminobutanoate + Pyruvate <=> Succinate semialdehyde + L-Alanine (R10178, EC 2.6.1.96). Catalysed by 4-aminobutyrate---pyruvate transaminase: Mpe_A0371.
Step 3: Succinate semialdehyde <=> Succinate. Succinate semialdehyde + NAD+ + H2O <=> Succinate + NADH + H+ (R00713, EC 1.2.1.16). Catalysed by succinate-semialdehyde dehydrogenase / glutarate-semialdehyde dehydrogenase: Mpe_A2324. Alternatively: Succinate semialdehyde + NADP+ + H2O <=> Succinate + NADPH + H+ (R00714, EC 1.2.1.16, 1.2.1.79). Catalysed by succinate-semialdehyde dehydrogenase / glutarate-semialdehyde dehydrogenase: Mpe_A2324.

## Reaction sequence 76 (genes listed for only part of it)
Step 1: Sedoheptulose 7-phosphate <=> D-glycero-beta-D-manno-Heptose 7-phosphate (R05645, EC 5.3.1.28). Catalysed by D-sedoheptulose 7-phosphate isomerase: Mpe_A3765.
Step 2: D-glycero-beta-D-manno-Heptose 7-phosphate <=> D-glycero-beta-D-manno-Heptose 1,7-bisphosphate. ATP + D-glycero-beta-D-manno-Heptose 7-phosphate <=> ADP + D-glycero-beta-D-manno-Heptose 1,7-bisphosphate (R05646, EC 2.7.1.167). Catalysed by D-glycero-beta-D-manno-heptose-7-phosphate kinase: Mpe_A2248.
Step 3: D-glycero-beta-D-manno-Heptose 1,7-bisphosphate <=> D-glycero-beta-D-manno-Heptose 1-phosphate. D-glycero-beta-D-manno-Heptose 1,7-bisphosphate + H2O <=> D-glycero-beta-D-manno-Heptose 1-phosphate + Orthophosphate (R05647, EC 3.1.3.82). Catalysed by D-glycero-D-manno-heptose 1,7-bisphosphate phosphatase: Mpe_A3379.
Step 4: D-glycero-beta-D-manno-Heptose 1-phosphate <=> ADP-D-glycero-beta-D-manno-heptose. ATP + D-glycero-beta-D-manno-Heptose 1-phosphate <=> Diphosphate + ADP-D-glycero-beta-D-manno-heptose (R05644, EC 2.7.7.70). Catalysed by D-glycero-beta-D-manno-heptose 1-phosphate adenylyltransferase: Mpe_A0240.
Step 5: ADP-D-glycero-beta-D-manno-heptose <=> ADP-L-glycero-beta-D-manno-heptose. Reaction R05176. No gene is listed for this step.

## Reaction sequence 77
Step 1: L-Ornithine <=> L-Glutamate 5-semialdehyde. L-Ornithine + 2-Oxoglutarate <=> L-Glutamate 5-semialdehyde + L-Glutamate (R00667, EC 2.6.1.13). Catalysed by ornithine--oxo-acid transaminase: Mpe_A2115.
Step 2: L-Glutamate 5-semialdehyde <=> (S)-1-Pyrroline-5-carboxylate. L-Glutamate 5-semialdehyde <=> (S)-1-Pyrroline-5-carboxylate + H2O (R03314). Non-enzymatic.
Step 3: (S)-1-Pyrroline-5-carboxylate <=> L-Proline. L-Proline + NAD+ <=> (S)-1-Pyrroline-5-carboxylate + NADH + H+ (R01248, EC 1.5.1.2). Catalysed by pyrroline-5-carboxylate reductase: Mpe_A3746. Alternatively: Reaction R01251 (Mpe_A3746), as in step 4 of reaction sequence 47.
Step 4: L-Proline <=> (S)-1-Pyrroline-5-carboxylate. Reaction R01253 (Mpe_A3748), as in step 1 of reaction sequence 56.

## Reaction sequence 78 (genes listed for only part of it)
Step 1: L-Methionine <=> S-Adenosyl-L-methionine. Orthophosphate + Diphosphate + S-Adenosyl-L-methionine <=> ATP + L-Methionine + H2O (R00177, EC 2.5.1.6). Catalysed by S-adenosylmethionine synthetase: Mpe_A3252.
Step 2: S-Adenosyl-L-methionine <=> S-Adenosyl-L-homocysteine. S-Adenosyl-L-methionine + DNA cytosine <=> S-Adenosyl-L-homocysteine + 5-Methylcytosine in DNA (R04858, EC 2.1.1.37). Catalysed by DNA (cytosine-5)-methyltransferase 1: Mpe_B0340.
Step 3: S-Adenosyl-L-homocysteine <=> L-Homocysteine. S-Adenosyl-L-homocysteine + H2O <=> Adenosine + L-Homocysteine (R00192, EC 3.13.2.1). Catalysed by adenosylhomocysteinase: Mpe_A3286.
Step 4: L-Serine + L-Homocysteine <=> L-Cystathionine. Reaction R01290. No gene is listed for this step.

## Reaction sequence 79 (genes listed for only part of it)
Step 1: Putrescine <=> gamma-L-Glutamylputrescine. Reaction R07414. No gene is listed for this step.
Step 2: gamma-L-Glutamylputrescine <=> gamma-Glutamyl-gamma-aminobutyraldehyde. gamma-L-Glutamylputrescine + H2O + Oxygen <=> gamma-Glutamyl-gamma-aminobutyraldehyde + Ammonia + Hydrogen peroxide (R07415, EC 1.4.3.-). Catalysed by gamma-glutamylputrescine oxidase: Mpe_A1899.
Step 3: gamma-Glutamyl-gamma-aminobutyraldehyde <=> 4-(L-gamma-Glutamylamino)butanoate. gamma-Glutamyl-gamma-aminobutyraldehyde + NAD+ + H2O <=> 4-(L-gamma-Glutamylamino)butanoate + NADH + H+ (R07417, EC 1.2.1.99). Catalysed by 4-(gamma-glutamylamino)butanal dehydrogenase: Mpe_A1909. Alternatively: gamma-Glutamyl-gamma-aminobutyraldehyde + NADP+ + H2O <=> 4-(L-gamma-Glutamylamino)butanoate + NADPH + H+ (R07418, EC 1.2.1.99). Catalysed by 4-(gamma-glutamylamino)butanal dehydrogenase: Mpe_A1909.
Step 4: 4-(L-gamma-Glutamylamino)butanoate <=> 4-Aminobutanoate. Reaction R07419. No gene is listed for this step.

## Reaction sequence 80 (genes listed for only part of it)
Step 1: Sulfate <=> Adenylyl sulfate. ATP + Sulfate <=> Diphosphate + Adenylyl sulfate (R00529, EC 2.7.7.4). Catalysed by sulfate adenylyltransferase subunit 1: Mpe_A1499; sulfate adenylyltransferase subunit 2: Mpe_A1500.
Step 2: Adenylyl sulfate <=> 3'-Phosphoadenylyl sulfate. Reaction R00509. No gene is listed for this step.
Step 3: 3'-Phosphoadenylyl sulfate <=> Sulfite. Thioredoxin + 3'-Phosphoadenylyl sulfate <=> Thioredoxin disulfide + Sulfite + Adenosine 3',5'-bisphosphate (R02021, EC 1.8.4.8). Catalysed by phosphoadenosine phosphosulfate reductase: Mpe_A1501.
Step 4: Sulfite <=> Hydrogen sulfide. Hydrogen sulfide + 3 NADP+ + 3 H2O <=> Sulfite + 3 NADPH + 3 H+ (R00858, EC 1.8.1.2). Catalysed by sulfite reductase (NADPH) flavoprotein alpha-component: Mpe_A3726; sulfite reductase (NADPH) hemoprotein beta-component: Mpe_A1503.

## Reaction sequence 81 (genes listed for only part of it)
Step 1: Pyruvate <=> (R)-2-Methylmalate. Reaction R07399. No gene is listed for this step.
Step 2: (R)-2-Methylmalate <=> 2-Methylmaleate. (R)-2-Methylmalate <=> 2-Methylmaleate + H2O (R03896, EC 4.2.1.35). Catalysed by 3-isopropylmalate/(R)-2-methylmalate dehydratase large subunit: Mpe_A2164; 3-isopropylmalate/(R)-2-methylmalate dehydratase small subunit: Mpe_A2163.
Step 3: 2-Methylmaleate <=> D-erythro-3-Methylmalate. 2-Methylmaleate + H2O <=> D-erythro-3-Methylmalate (R03898, EC 4.2.1.35). Catalysed by 3-isopropylmalate/(R)-2-methylmalate dehydratase large subunit: Mpe_A2164; 3-isopropylmalate/(R)-2-methylmalate dehydratase small subunit: Mpe_A2163.
Step 4: D-erythro-3-Methylmalate <=> 2-Oxobutanoate. 2-Oxobutanoate + CO2 + NADH + H+ <=> D-erythro-3-Methylmalate + NAD+ (R00994, EC 1.1.1.85). Catalysed by 3-isopropylmalate dehydrogenase: Mpe_A2162.

## Reaction sequence 82 (genes listed for only part of it)
Step 1: 5-(2-Hydroxyethyl)-4-methylthiazole <=> 4-Methyl-5-(2-phosphooxyethyl)thiazole. Reaction R04448. No gene is listed for this step.
Step 2: New starting compound: 4-Amino-5-hydroxymethyl-2-methylpyrimidine <=> 4-Amino-2-methyl-5-(phosphooxymethyl)pyrimidine. ATP + 4-Amino-5-hydroxymethyl-2-methylpyrimidine <=> ADP + 4-Amino-2-methyl-5-(phosphooxymethyl)pyrimidine (R03471, EC 2.7.1.49). Catalysed by hydroxymethylpyrimidine/phosphomethylpyrimidine kinase: Mpe_A3192; hydroxymethylpyrimidine kinase / phosphomethylpyrimidine kinase / thiamine-phosphate diphosphorylase: Mpe_A1606.
Step 3: 4-Amino-2-methyl-5-(phosphooxymethyl)pyrimidine <=> 4-Amino-5-hydroxymethyl-2-methylpyrimidine diphosphate. Reaction R04509 (Mpe_A3192, Mpe_A1606), as in step 7 of reaction sequence 71.
Step 4: 4-Amino-5-hydroxymethyl-2-methylpyrimidine diphosphate + 4-Methyl-5-(2-phosphooxyethyl)thiazole <=> Thiamin monophosphate. 4-Amino-5-hydroxymethyl-2-methylpyrimidine diphosphate + 4-Methyl-5-(2-phosphooxyethyl)thiazole <=> Diphosphate + Thiamin monophosphate (R03223, EC 2.5.1.3). Catalysed by hydroxymethylpyrimidine kinase / phosphomethylpyrimidine kinase / thiamine-phosphate diphosphorylase: Mpe_A1606.

## Reaction sequence 83 (genes listed for only part of it)
Step 1: Dimethylallyl diphosphate + Isopentenyl diphosphate <=> Geranyl diphosphate. Dimethylallyl diphosphate + Isopentenyl diphosphate <=> Diphosphate + Geranyl diphosphate (R01658, EC 2.5.1.1). Catalysed by farnesyl diphosphate synthase: Mpe_A2632.
Step 2: Geranyl diphosphate + Isopentenyl diphosphate <=> trans,trans-Farnesyl diphosphate. Geranyl diphosphate + Isopentenyl diphosphate <=> Diphosphate + trans,trans-Farnesyl diphosphate (R02003, EC 2.5.1.10). Catalysed by farnesyl diphosphate synthase: Mpe_A2632.
Step 3: trans,trans-Farnesyl diphosphate + Isopentenyl diphosphate <=> Geranylgeranyl diphosphate. Reaction R02061. No gene is listed for this step.

## Reaction sequence 84 (genes listed for only part of it)
Step 1: Propanoyl-CoA <=> (S)-Methylmalonyl-CoA. ATP + Propanoyl-CoA + HCO3- <=> ADP + Orthophosphate + (S)-Methylmalonyl-CoA (R01859, EC 6.4.1.3). Catalysed by propionyl-CoA carboxylase alpha subunit: Mpe_A1017; propionyl-CoA carboxylase beta subunit: Mpe_A1016.
Step 2: (S)-Methylmalonyl-CoA <=> (R)-Methylmalonyl-CoA. Reaction R02765. No gene is listed for this step.
Step 3: (R)-Methylmalonyl-CoA <=> Succinyl-CoA (R00833, EC 5.4.99.2). Catalysed by methylmalonyl-CoA mutase: Mpe_A1014.

## Reaction sequence 85 (genes listed for only part of it)
Step 1: Sedoheptulose 7-phosphate <=> D-glycero-alpha-D-manno-Heptose 7-phosphate (R09769, EC 5.3.1.28). Catalysed by D-sedoheptulose 7-phosphate isomerase: Mpe_A3765.
Step 2: D-glycero-alpha-D-manno-Heptose 7-phosphate <=> D-glycero-alpha-D-manno-Heptose 1,7-bisphosphate. Reaction R09770. No gene is listed for this step.
Step 3: D-glycero-alpha-D-manno-Heptose 1,7-bisphosphate <=> D-glycero-alpha-D-manno-Heptose 1-phosphate. D-glycero-alpha-D-manno-Heptose 1,7-bisphosphate + H2O <=> D-glycero-alpha-D-manno-Heptose 1-phosphate + Orthophosphate (R09771, EC 3.1.3.83). Catalysed by D-glycero-D-manno-heptose 1,7-bisphosphate phosphatase: Mpe_A3379.
Step 4: D-glycero-alpha-D-manno-Heptose 1-phosphate <=> GDP-D-glycero-alpha-D-manno-heptose. Reaction R09772. No gene is listed for this step.

## Reaction sequence 86 (genes listed for only part of it)
Step 1: S,S-Dimethyl-beta-propiothetin <=> 3-(Methylthio)propanoate. Reaction R10333. No gene is listed for this step.
Step 2: 3-(Methylthio)propanoate <=> 3-(Methylthio)propanoyl-CoA. ATP + 3-(Methylthio)propanoate + CoA <=> AMP + Diphosphate + 3-(Methylthio)propanoyl-CoA (R10820, EC 6.2.1.44). Catalysed by 3-(methylthio)propionyl---CoA ligase: Mpe_A1435, Mpe_A1769.
Step 3: 3-(Methylthio)propanoyl-CoA <=> 3-(Methylthio)acryloyl-CoA. 3-(Methylthio)propanoyl-CoA + Acceptor <=> 3-(Methylthio)acryloyl-CoA + Reduced acceptor (R11130, EC 1.3.99.41). Catalysed by 3-(methylsulfanyl)propanoyl-CoA dehydrogenase: Mpe_A0419, Mpe_A1298.
Step 4: 3-(Methylthio)acryloyl-CoA <=> Methanethiol + Acetaldehyde. Reaction R10936. No gene is listed for this step.

## Further reactions
- (25R)-3alpha,7alpha,12alpha-Trihydroxy-5beta-cholestan-26-oyl-CoA <=> (25S)-3alpha,7alpha,12alpha-Trihydroxy-5beta-cholestan-26-oyl-CoA (R08734, EC 5.1.99.4). Catalysed by alpha-methylacyl-CoA racemase: Mpe_A0891.
- (25R)-3alpha,7alpha-Dihydroxy-5beta-cholestanoyl-CoA <=> (25S)-3alpha,7alpha-Dihydroxy-5beta-cholestanoyl-CoA (R08739, EC 5.1.99.4). Catalysed by alpha-methylacyl-CoA racemase: Mpe_A0891.
- 3-Hydroxypropionyl-CoA <=> Propenoyl-CoA. 3-Hydroxypropionyl-CoA <=> Propenoyl-CoA + H2O (R03045, EC 4.2.1.17). Catalysed by enoyl-CoA hydratase: Mpe_A0597.
- Propenoyl-CoA <=> Propanoyl-CoA. Propanoyl-CoA + NADP+ <=> Propenoyl-CoA + NADPH + H+ (R00919, EC 1.3.1.-). Catalysed by acrylyl-CoA reductase (NADPH): Mpe_A0901, Mpe_A1932, Mpe_A2517.
- Propanoyl-CoA <=> L-erythro-3-Methylmalyl-CoA. Propanoyl-CoA + Glyoxylate <=> L-erythro-3-Methylmalyl-CoA (R00934, EC 4.1.3.24). Catalysed by malyl-CoA/(S)-citramalyl-CoA lyase: Mpe_A3254.
- (3S)-Citramalyl-CoA <=> Acetyl-CoA + Pyruvate (R00237, EC 4.1.3.25). Catalysed by malyl-CoA/(S)-citramalyl-CoA lyase: Mpe_A3254.
- 3-Oxo-OPC8-CoA <=> OPC6-CoA. OPC6-CoA + Acetyl-CoA <=> CoA + 3-Oxo-OPC8-CoA (R07891, EC 2.3.1.16). Catalysed by acetyl-CoA acyltransferase: Mpe_A0416.
- 3-Oxo-OPC6-CoA <=> OPC4-CoA. OPC4-CoA + Acetyl-CoA <=> CoA + 3-Oxo-OPC6-CoA (R07895, EC 2.3.1.16). Catalysed by acetyl-CoA acyltransferase: Mpe_A0416.
- 3-Oxo-OPC4-CoA <=> (+)-7-Isojasmonic acid CoA. (+)-7-Isojasmonic acid CoA + Acetyl-CoA <=> CoA + 3-Oxo-OPC4-CoA (R07899, EC 2.3.1.16). Catalysed by acetyl-CoA acyltransferase: Mpe_A0416.
- Acetoacetyl-CoA <=> (R)-3-Hydroxybutanoyl-CoA. (R)-3-Hydroxybutanoyl-CoA + NADP+ <=> Acetoacetyl-CoA + NADPH + H+ (R01977, EC 1.1.1.36). Catalysed by acetoacetyl-CoA reductase: Mpe_A1868.
- 2-Oxoglutarate <=> L-Glutamate. L-Glutamate + NADP+ + H2O <=> 2-Oxoglutarate + Ammonia + NADPH + H+ (R00248, EC 1.4.1.13, 1.4.1.3). Catalysed by glutamate dehydrogenase (NAD(P)+): Mpe_A3745; glutamate synthase (NADPH) large chain: Mpe_A3103; glutamate synthase (NADPH) small chain: Mpe_A3102.
- 5'-Methylthioadenosine <=> 5-Methylthio-D-ribose. 5'-Methylthioadenosine + H2O <=> Adenine + 5-Methylthio-D-ribose (R01401, EC 3.2.2.9). Catalysed by adenosylhomocysteine nucleosidase: Mpe_A3574.
- 5'-Methylthioadenosine <=> S-Methyl-5-thio-D-ribose 1-phosphate. 5'-Methylthioadenosine + Orthophosphate <=> Adenine + S-Methyl-5-thio-D-ribose 1-phosphate (R01402, EC 2.4.2.28). Catalysed by purine-nucleoside/S-methyl-5'-thioadenosine phosphorylase / adenosine deaminase: Mpe_A1871.
- 4-Methylthio-2-oxobutanoic acid <=> L-Methionine. 4-Methylthio-2-oxobutanoic acid + L-Glutamate <=> L-Methionine + 2-Oxoglutarate (R07396, EC 2.6.1.57). Catalysed by aromatic-amino-acid transaminase: Mpe_A2293, Mpe_A3682.
- Geranylgeranyl diphosphate <=> Prephytoene diphosphate. 2 Geranylgeranyl diphosphate <=> Diphosphate + Prephytoene diphosphate (R02065, EC 2.5.1.32). Catalysed by 15-cis-phytoene synthase: Mpe_A1287.
- Prephytoene diphosphate <=> 15-cis-Phytoene. Prephytoene diphosphate <=> Diphosphate + 15-cis-Phytoene (R04218, EC 2.5.1.32). Catalysed by 15-cis-phytoene synthase: Mpe_A1287.
- trans-Anhydromevalonate 5-phosphate <=> Isopentenyl phosphate. trans-Anhydromevalonate 5-phosphate <=> Isopentenyl phosphate + CO2 (R12895, EC 4.1.1.126). Catalysed by flavin prenyltransferase: Mpe_A0519.
- 5-Oxopentanoate <=> Glutarate. 5-Oxopentanoate + NAD+ + H2O <=> Glutarate + NADH + H+ (R02401, EC 1.2.1.20). Catalysed by succinate-semialdehyde dehydrogenase / glutarate-semialdehyde dehydrogenase: Mpe_A2324.
- Glutarate <=> Glutaryl-CoA. Glutarate + Succinyl-CoA <=> Glutaryl-CoA + Succinate (R13035, EC 2.8.3.-). Catalysed by glutaryl-CoA transferase: Mpe_A0321.
- Glutaryl-CoA <=> Crotonoyl-CoA. Glutaryl-CoA + Electron-transferring flavoprotein <=> Crotonoyl-CoA + Reduced electron-transferring flavoprotein + CO2 (R02488, EC 1.3.8.6). Catalysed by glutaryl-CoA dehydrogenase: Mpe_A3170.
- Delta1-Piperideine-2-carboxylate <=> L-Pipecolate. L-Pipecolate + NADP+ <=> Delta1-Piperideine-2-carboxylate + NADPH + H+ (R02203, EC 1.5.1.1). Catalysed by 1-piperideine-2-carboxylate/1-pyrroline-2-carboxylate reductase [NAD(P)H]: Mpe_A1509.
- L-2-Aminoadipate <=> 2-Oxoadipate. L-2-Aminoadipate + 2-Oxoglutarate <=> 2-Oxoadipate + L-Glutamate (R01939, EC 2.6.1.39). Catalysed by 2-aminoadipate transaminase: Mpe_A0186.
- alpha-D-Glucose 6-phosphate <=> beta-D-Glucose 6-phosphate (R02739, EC 5.1.3.15, 5.3.1.9). Catalysed by glucose-6-phosphate 1-epimerase: Mpe_A3194; glucose-6-phosphate isomerase: Mpe_A3094.
- Demethylmenaquinol <=> Menaquinol. Demethylmenaquinol + S-Adenosyl-L-methionine <=> Menaquinol + S-Adenosyl-L-homocysteine (R09736, EC 2.1.1.163). Catalysed by demethylmenaquinone methyltransferase / 2-methoxy-6-polyprenyl-1,4-benzoquinol methylase: Mpe_A1333, Mpe_A2735.
- UDP-glucose <=> UDP-glucuronate. UDP-glucose + H2O + 2 NAD+ <=> UDP-glucuronate + 2 NADH + 2 H+ (R00286, EC 1.1.1.22). Catalysed by UDPglucose 6-dehydrogenase: Mpe_A0606.
- trans-Cinnamate <=> cis-3-(3-Carboxyethenyl)-3,5-cyclohexadiene-1,2-diol. trans-Cinnamate + Oxygen + NADH + H+ <=> cis-3-(3-Carboxyethenyl)-3,5-cyclohexadiene-1,2-diol + NAD+ (R06783, EC 1.14.12.19). Catalysed by 3-phenylpropionate/trans-cinnamate dioxygenase ferredoxin reductase component: Mpe_B0597.
- Coproporphyrin III <=> Fe-coproporphyrin III. Fe-coproporphyrin III + 2 H+ <=> Coproporphyrin III + Fe2+ (R11329, EC 4.99.1.9). Catalysed by protoporphyrin/coproporphyrin ferrochelatase: Mpe_A2495.
- Pyruvate <=> L-Alanine. L-Alanine + 2-Oxoglutarate <=> Pyruvate + L-Glutamate (R00258, EC 2.6.1.2). Catalysed by alanine-synthesizing transaminase: Mpe_A1540.
- CO2 <=> Formylmethanofuran. Formylmethanofuran + 2 Oxidized ferredoxin + H2O <=> Methanofuran + 2 Reduced ferredoxin + CO2 + 2 H+ (R03015, EC 1.2.7.12). Catalysed by formylmethanofuran dehydrogenase subunit A: Mpe_A2624; formylmethanofuran dehydrogenase subunit B: Mpe_A2623; formylmethanofuran dehydrogenase subunit C: Mpe_A2626.
- Formylmethanofuran <=> 5-Formyl-5,6,7,8-tetrahydromethanopterin. Formylmethanofuran + 5,6,7,8-Tetrahydromethanopterin <=> Methanofuran + 5-Formyl-5,6,7,8-tetrahydromethanopterin (R03390, EC 2.3.1.101). Catalysed by formylmethanofuran--tetrahydromethanopterin N-formyltransferase: Mpe_A2625.
- 5-Formyl-5,6,7,8-tetrahydromethanopterin <=> 5,10-Methenyltetrahydromethanopterin. 5,10-Methenyltetrahydromethanopterin + H2O <=> 5-Formyl-5,6,7,8-tetrahydromethanopterin + H+ (R03464, EC 3.5.4.27). Catalysed by methenyltetrahydromethanopterin cyclohydrolase: Mpe_A2609.
- Anthraniloyl-CoA <=> 2-Methylquinolin-4-ol. Anthraniloyl-CoA + 2 Malonyl-CoA <=> 2-Methylquinolin-4-ol + 3 CO2 + 3 CoA (R12049, EC 2.3.1.-). Catalysed by acyl carrier protein: Mpe_A0639, Mpe_A1316.
- Indoleglycerol phosphate <=> Indole. Indoleglycerol phosphate <=> Indole + D-Glyceraldehyde 3-phosphate (R02340, EC 4.2.1.20). Catalysed by tryptophan synthase alpha chain: Mpe_A2156; tryptophan synthase beta chain: Mpe_A2157.
- Acetate <=> Acetyl-CoA. ATP + Acetate + CoA <=> AMP + Diphosphate + Acetyl-CoA (R00235, EC 6.2.1.1). Catalysed by acetyl-CoA synthetase: Mpe_A0343, Mpe_A1385.
- D-Glucose 1-phosphate <=> UDP-glucose. UTP + D-Glucose 1-phosphate <=> Diphosphate + UDP-glucose (R00289, EC 2.7.7.9). Catalysed by UTP--glucose-1-phosphate uridylyltransferase: Mpe_A1135.
- 2-Aminomuconate semialdehyde <=> 2-Aminomuconate. 2-Aminomuconate semialdehyde + NAD+ + H2O <=> 2-Aminomuconate + H+ + NADH (R03889, EC 1.2.1.32). Catalysed by aminomuconate-semialdehyde/2-hydroxymuconate-6-semialdehyde dehydrogenase: Mpe_A2275, Mpe_A3326.
- 5,10-Methylenetetrahydrofolate <=> 5-Methyltetrahydrofolate. 5-Methyltetrahydrofolate + NAD+ <=> 5,10-Methylenetetrahydrofolate + NADH + H+ (R07168, EC 1.5.1.54). Catalysed by methylenetetrahydrofolate reductase (NADH): Mpe_A3288.
- Thiamin monophosphate <=> Thiamine. Thiamin monophosphate + H2O <=> Thiamine + Orthophosphate (R02135, EC 3.1.3.100). Catalysed by ribosome biogenesis GTPase / thiamine phosphate phosphatase: Mpe_A2914.
- L-Tryptophan <=> Tryptamine. L-Tryptophan <=> Tryptamine + CO2 (R00685, EC 4.1.1.105, 4.1.1.28). Catalysed by aromatic-L-amino-acid/L-tryptophan decarboxylase: Mpe_A3338.
- 2-trans,6-trans-Farnesal <=> Farnesoic acid. 2-trans,6-trans-Farnesal + NAD+ + H2O <=> Farnesoic acid + NADH + H+ (R08146, EC 1.2.1.3). Catalysed by aldehyde dehydrogenase (NAD+): Mpe_A2577.
- 3-Ureidopropionate <=> beta-Alanine. 3-Ureidopropionate + H2O <=> beta-Alanine + CO2 + Ammonia (R00905, EC 3.5.1.6). Catalysed by beta-ureidopropionase / N-carbamoyl-L-amino-acid hydrolase: Mpe_A0776.

This pathway is Metabolic pathways - Methylibium petroleiphilum.
KEGG pathway mpt01100
